One subsystem of MAG1 (Sahak212/metabolic_models), a genome-scale metabolic model of an organism or community that the file does not name: 6 reactions and 1 gene.

- H2O + NAD + p-Hydroxybenzaldehyde <-> 2 H+ + NADH + 4-Hydroxybenzoate in the cytosol. 4-hydroxybenzaldehyde:NAD+ oxidoreductase (EC 1.2.1.28), encoded by gnl_Prokka_MAG1_2_1930216_1931697.
- H2O + NAD + Benzaldehyde <-> 2 H+ + NADH + Benzoate in the cytosol. Benzaldehyde:NAD+ oxidoreductase (EC 1.2.1.28), encoded by gnl_Prokka_MAG1_2_1930216_1931697.
- H2O + NADP + p-Tolualdehyde <-> 2 H+ + NADPH + Toluate in the cytosol. p-Methylbenzaldehyde:NADP+ oxidoreductase (EC 1.2.1.28), encoded by gnl_Prokka_MAG1_2_1930216_1931697.
- H2O + NADP + o-Tolualdehyde <-> 2 H+ + NADPH + o-Toluate in the cytosol. rxn03934 (EC 1.2.1.28), encoded by gnl_Prokka_MAG1_2_1930216_1931697.
- H2O + NADP + m-Tolualdehyde <-> 2 H+ + NADPH + m-toluate in the cytosol. rxn03935 (EC 1.2.1.28), encoded by gnl_Prokka_MAG1_2_1930216_1931697.
- H2O + NAD + 3-Hydroxybenzaldehyde <-> 2 H+ + NADH + 3-Hydroxybenzoate in the cytosol. 3-hydroxybenzaldehyde:NAD+ oxidoreductase (EC 1.2.1.28), encoded by gnl_Prokka_MAG1_2_1930216_1931697.

Subsystem: toluene degradation to benzoate